One subsystem of 1126011.4 (emmamglass/PATHGENN), a genome-scale metabolic model of Listeria monocytogenes 07PF0776: 16 reactions and 20 genes.
The model file names no subsystems; reactions are grouped by the subsystem or pathway that their identifiers have in BiGG, VMH, KEGG or MetaCyc, so a group may be only a fragment of its pathway.
Gene identifiers with a prefix, such as lmf:LMOf2365_0201, appear to be sequence matches in KEGG and can belong to other species.

1. Cdp-Me Kinase, EC 2.7.1.148
   4--cytidine5-diphospho-2-C-methyl-D-erythritol + ATP ⇌ 2-phospho-4--cytidine5-diphospho-2-C-methyl-D-erythritol + ADP + H+  (cytosol)
   Genes: lmf:LMOf2365_0201

2. 2-C-methyl-D-erythritol 2,4-cyclodiphosphate synthase, EC 4.6.1.12
   2-C-methyl-D-erythritol2-4-cyclodiphosphate + CMP → 2-phospho-4--cytidine5-diphospho-2-C-methyl-D-erythritol  (cytosol)
   Genes: lmc:Lm4b_00256

3. Hydroxymethylglutaryl-Coa Reductase, EC 1.1.1.88
   Mevalonic acid + 2 NAD + CoA ⇌ HMG-CoA + 2 NADH + 2 H+  (cytosol)
   Genes: lmc:Lm4b_00843

4. (E)-4-hydroxy-3-methylbut-2-en-1-yl-diphosphate:oxidized ferredoxin, EC 1.17.7.1
   2 H+ + 2-C-methyl-D-erythritol2-4-cyclodiphosphate + 2 Reducedferredoxin ⇌ H2O + 1-Hydroxy-2-methyl-2-butenyl 4-diphosphate + 2 Oxidizedferredoxin  (cytosol)
   Genes: lmc:Lm4b_01451 or azz:DEW08_08080

5. (E)-4-hydroxy-3-methylbut-2-en-1-yl diphosphate reductase, EC 1.17.1.2
   1-Hydroxy-2-methyl-2-butenyl 4-diphosphate + NADH + H+ → H2O + NAD + DMAPP  (cytosol)
   Genes: lmf:LMOf2365_1470 or piv:NCTC13079_00754 or mtho:MOTHE_c13140

6. Isopentenylpyrophosphate Isomerase, EC 5.3.3.2
   Isopentenyldiphosphate ⇌ DMAPP  (cytosol)
   Genes: lmc:Lm4b_01392 or mcol:MCOLE_v1c04920

7. (2E,6E)-farnesyl diphosphate synthetase, EC 2.5.1.1
   Isopentenyldiphosphate + DMAPP → PPi + H+ + Geranyldiphosphate  (cytosol)
   Genes: lmf:LMOf2365_1380

8. (2E,6E)-farnesyl diphosphate synthase, EC 2.5.1.10
   Geranyldiphosphate + Isopentenyldiphosphate → Farnesyldiphosphate + PPi + H+  (cytosol)
   Genes: lmf:LMOf2365_1380

9. Trans,Trans-Farnesyl-Diphosphate:Isopentenyl-Diphosphate Farnesyltranstransferase, EC 2.5.1.29
   Isopentenyldiphosphate + Farnesyldiphosphate → Geranylgeranyl diphosphate + PPi + H+  (cytosol)
   Genes: lmf:LMOf2365_1380

10. Heppp Synthase, EC 2.5.1.30
   4 Isopentenyldiphosphate + Farnesyldiphosphate → all-trans-Heptaprenyl diphosphate + 4 PPi + 4 H+  (cytosol)
   Genes: lmc:Lm4b_01947 or lmf:LMOf2365_2614 or lmo:lmo2640 or lmc:Lm4b_01949 or sth:STH903

11. (E)-4-hydroxy-3-methylbut-2-en-1-yl diphosphate reductase, EC 1.17.1.2
   NADPH + H+ + 1-Hydroxy-2-methyl-2-butenyl 4-diphosphate → H2O + NADP + Isopentenyldiphosphate  (cytosol)
   Genes: lmf:LMOf2365_1470 or piv:NCTC13079_00754 or mtho:MOTHE_c13140

12. Di-Trans,Poly-Cis-Decaprenyl-Diphosphate:Isopentenyl-Diphosphate, EC 2.5.1.31
   trans,trans,cis-Geranylgeranyl diphosphate + 7 Isopentenyldiphosphate → 7 PPi + 7 H+ + Bactoprenyl diphosphate  (cytosol)
   Genes: lmog:BN389_13390

13. 1-Deoxy-D-xylulose-5-phosphate isomeroreductase, EC 1.1.1.267
   2-C-methyl-D-erythritol4-phosphate + NADP ⇌ NADPH + H+ + 1-deoxy-D-xylulose5-phosphate  (cytosol)
   Genes: lmf:LMOf2365_1334

14. ATP:(R)-mevalonate 5-phosphotransferase, EC 2.7.1.36
   ATP + Mevalonic acid ⇌ 5-phosphomevalonate + ADP + H+  (cytosol)

15. Atp:(R)-5-Phosphomevalonate Phosphotransferase, EC 2.7.4.2
   5-phosphomevalonate + ATP + H+ ⇌ ADP + 5-diphosphomevalonate  (cytosol)
   Genes: lmc:Lm4b_00012

16. Atp:(R)-5-Diphosphomevalonate Carboxy-Lyase (Adding Atp; Isopentenyl-Diphosphate-Forming), EC 4.1.1.33
   5-diphosphomevalonate + ATP → Isopentenyldiphosphate + ADP + Phosphate + CO2  (cytosol)
   Genes: lmc:Lm4b_00011

Subsystem: Terpenoid backbone biosynthesis